One subsystem of Escherichia_coli_str__K-12_substr__MG1655_SEED_model (cdanielmachado/carveme_paper), a genome-scale metabolic model of Escherichia coli: 5 reactions and 9 genes.
The model file names no subsystems; reactions are grouped by the subsystem or pathway that their identifiers have in BiGG, VMH, KEGG or MetaCyc, so a group may be only a fragment of its pathway.

1. ATP:acetate phosphotransferase, EC 2.7.2.1, 2.7.2.15
   ATP + Acetate <-> ADP + Acetylphosphate  (cytosol_0)
   Genes: (ackA [b2296] or tdcD [b3115]) or tdcD [b3115]

2. acetyl CoA phosphate acetyltransferase, EC 2.3.1.8
   Phosphate + Acetyl-CoA <-> CoA + Acetylphosphate  (cytosol_0)
   Genes: pta [b2297]

3. acetyl phosphate sulfite S acetyltransferase acyl phosphate hydrolysing 2 oxoethyl forming, EC 2.3.3.15
   Phosphate + Sulfoacetaldehyde <-> Sulfite + Acetylphosphate  (cytosol_0)
   Genes: prpC [b0333]

4. L-arginine:taurine amidinotransferase, EC 2.1.4.1
   L-Arginine + Taurine <-> Ornithine + Taurocyamine  (cytosol_0)
   Genes: fsaB [b3946] or talB [b0008] or fsaA [b0825] or talA [b2464]

5. Taurine, 2-oxoglutarate:O2 oxidoreductase (sulfite-forming), EC 1.14.11.17
   O2 + 2-Oxoglutarate + Taurine -> CO2 + Succinate + Sulfite + Aminoacetaldehyde  (cytosol_0)
   Genes: tauD [b0368]

Subsystem: Taurine and hypotaurine metabolism